One subsystem of Alcanivorax-pacificus (paromita98/RECONSTRUCTION-OF-GENOME-SCALE-METABOLIC-MODEL), a genome-scale metabolic model of Isoalcanivorax pacificus: 3 reactions and 2 genes.

- 4 H+ + UroporphyrinogenIII → 4 CO2 + CoproporphyrinogenIII in the cytosol. Uroporphyrinogen-III carboxy-lyase (EC 4.1.1.37), encoded by NZ_CP004387_1_363109_364149. KEGG R03197; MetaNetX MNXR105140.
- 2 S-Adenosyl-L-methionine + CoproporphyrinogenIII → 2 CO2 + 2 L-Methionine + ProtoporphyrinogenIX + 2 5'-Deoxyadenosine in the cytosol. coproporphyrinogen-III:S-adenosyl-L-methionine oxidoreductase(decarboxylating) (EC 1.3.98.3), encoded by NZ_CP004387_1_2058382_2057432. KEGG R06895; MetaNetX MNXR96881.
- 4 H+ + UroporphyrinogenI → 4 CO2 + CoproporphyrinogenI in the cytosol. Uroporphyrinogen I carboxy-lyase (EC 4.1.1.37), encoded by NZ_CP004387_1_363109_364149. KEGG R04972; MetaNetX MNXR105141.

Genes: NZ_CP004387_1_363109_364149, NZ_CP004387_1_2058382_2057432

Subsystem: heme b biosynthesis II (oxygen-independent)